detoxification of reactive carbonyls in chloroplasts in Nostoc punctiforme
Subsystem of Nostoc-punctiforme (paromita98/RECONSTRUCTION-OF-GENOME-SCALE-METABOLIC-MODEL), a genome-scale metabolic model of Nostoc punctiforme. It holds 29 reactions and 4 genes.

1. Ethanol:NADP+ oxidoreductase, EC 1.1.1.2
   NADP + Ethanol ⇌ H+ + NADPH + Acetaldehyde  (cytosol)
   Genes: NC_010628_1_686437_685427

2. Glycerol:NAD+ oxidoreductase, EC 1.1.1.1
   NAD + Glycerol ⇌ H+ + NADH + D-Glyceraldehyde  (cytosol)
   Genes: NC_010628_1_2990710_2989949 or NC_010628_1_7714506_7713340

3. Glycerol:NADP+ oxidoreductase, EC 1.1.1.2
   NADP + Glycerol ⇌ H+ + NADPH + D-Glyceraldehyde  (cytosol)
   Genes: NC_010628_1_2990710_2989949 or NC_010628_1_686437_685427

4. Xylitol:NADP+ oxidoreductase, EC 1.1.1.21, 1.1.1.139
   NADP + Xylitol ⇌ H+ + NADPH + Xylose  (cytosol)
   Genes: NC_010628_1_2990710_2989949

5. L-Arabitol:NAD+ 1-oxidoreductase, EC 1.1.1.21, 1.1.1.139
   NAD + L-Lyxitol ⇌ H+ + NADH + L-Arabinose  (cytosol)
   Genes: NC_010628_1_2990710_2989949

6. L-Arabitol:NADP+ 1-oxidoreductase, EC 1.1.1.21, 1.1.1.139
   NADP + L-Lyxitol ⇌ H+ + NADPH + L-Arabinose  (cytosol)
   Genes: NC_010628_1_2990710_2989949

7. D-Glucitol:NADP+ 1-oxidoreductase, EC 1.1.1.21, 1.1.1.139
   NADP + Sorbitol ⇌ H+ + D-Glucose + NADPH  (cytosol)
   Genes: NC_010628_1_2990710_2989949

8. Propane-1,2-diol:NAD+ 1-oxidoreductase, EC 1.1.1.55
   NADP + 1,2-Propanediol ⇌ H+ + NADPH + Lactaldehyde  (cytosol)
   Genes: NC_010628_1_2990710_2989949 or NC_010628_1_686479_685433

9. Lactaldehyde:NAD+ 1-oxidoreductase, EC 1.1.1.21, 1.1.1.139
   NAD + Lactaldehyde ⇌ H+ + NADH + 2-Oxopropanal  (cytosol)
   Genes: NC_010628_1_2990710_2989949

10. (R)-Lactaldehyde:NAD+ oxidoreductase, EC 1.1.1.21, 1.1.1.139
   NAD + D-Lactaldehyde ⇌ H+ + NADH + 2-Oxopropanal  (cytosol)
   Genes: NC_010628_1_2990710_2989949

11. Lactaldehyde:NAD+ 1-oxidoreductase, EC 1.1.1.21, 1.1.1.139
   NAD + L-Lactaldehyde ⇌ H+ + NADH + 2-Oxopropanal  (cytosol)
   Genes: NC_010628_1_2990710_2989949

12. indole-3-ethanol:NADP+ oxidoreductase, EC 1.1.1.2
   NADP + Tryptophol ⇌ H+ + NADPH + Indoleacetaldehyde  (cytosol)
   Genes: NC_010628_1_686437_685427

13. 6-Hydroxyhexanoate:NADP+ oxidoreductase, EC 1.1.1.2
   NADP + 6-Hydroxyhexanoate ⇌ H+ + NADPH + 6-Oxohexanoate  (cytosol)
   Genes: NC_010628_1_686437_685427

14. Alditol:NAD+ 1-oxidoreductase, EC 1.1.1.21, 1.1.1.139
   NAD + Alditol ⇌ H+ + NADH + Aldose  (cytosol)
   Genes: NC_010628_1_2990710_2989949

15. Alditol:NADP+ 1-oxidoreductase, EC 1.1.1.21, 1.1.1.139
   NADP + Alditol ⇌ H+ + NADPH + Aldose  (cytosol)
   Genes: NC_010628_1_2990710_2989949

16. galactitol:NAD+ 1-oxidoreductase, EC 1.1.1.21, 1.1.1.139
   H+ + NADH + Galactose ⇌ NAD + Dulcose  (cytosol)
   Genes: NC_010628_1_2990710_2989949

17. galactitol:NADP+ 1-oxidoreductase, EC 1.1.1.21, 1.1.1.139
   H+ + NADPH + Galactose ⇌ NADP + Dulcose  (cytosol)
   Genes: NC_010628_1_2990710_2989949

18. galactitol:NAD+ 1-oxidoreductase, EC 1.1.1.21, 1.1.1.139
   H+ + NADH + beta D-Galactose ⇌ NAD + Dulcose  (cytosol)
   Genes: NC_010628_1_2990710_2989949

19. galactitol:NAD+ 1-oxidoreductase, EC 1.1.1.21, 1.1.1.139
   H+ + NADH + alpha-D-Galactose ⇌ NAD + Dulcose  (cytosol)
   Genes: NC_010628_1_2990710_2989949

20. galactitol:NADP+ 1-oxidoreductase, EC 1.1.1.21, 1.1.1.139
   H+ + NADPH + beta D-Galactose ⇌ NADP + Dulcose  (cytosol)
   Genes: NC_010628_1_2990710_2989949

21. galactitol:NADP+ 1-oxidoreductase, EC 1.1.1.21, 1.1.1.139
   H+ + NADPH + alpha-D-Galactose ⇌ NADP + Dulcose  (cytosol)
   Genes: NC_010628_1_2990710_2989949

22. xylitol:NADP+ oxidoreductase, EC 1.1.1.21, 1.1.1.139
   NADP + Xylitol ⇌ H+ + NADPH + alpha-D-Xylose  (cytosol)
   Genes: NC_010628_1_2990710_2989949

23. xylitol:NADP+ oxidoreductase, EC 1.1.1.21, 1.1.1.139
   NADP + Xylitol ⇌ H+ + NADPH + beta-D-Xylose  (cytosol)
   Genes: NC_010628_1_2990710_2989949

24. L-Arabitol:NAD+ 1-oxidoreductase, EC 1.1.1.21, 1.1.1.139
   NAD + L-Lyxitol ⇌ H+ + NADH + beta-L-Arabinose  (cytosol)
   Genes: NC_010628_1_2990710_2989949

25. L-Arabitol:NADP+ 1-oxidoreductase, EC 1.1.1.21, 1.1.1.139
   NADP + L-Lyxitol ⇌ H+ + NADPH + beta-L-Arabinose  (cytosol)
   Genes: NC_010628_1_2990710_2989949

26. L-Arabitol:NAD+ 1-oxidoreductase, EC 1.1.1.21, 1.1.1.139
   NAD + L-Lyxitol ⇌ H+ + NADH + alpha-L-Arabinose  (cytosol)
   Genes: NC_010628_1_2990710_2989949

27. L-Arabitol:NADP+ 1-oxidoreductase, EC 1.1.1.21, 1.1.1.139
   NADP + L-Lyxitol ⇌ H+ + NADPH + alpha-L-Arabinose  (cytosol)
   Genes: NC_010628_1_2990710_2989949

28. Propane-1,2-diol:NAD+ 1-oxidoreductase, EC 1.1.1.55
   NADP + (2S)-propane-1,2-diol ⇌ H+ + NADPH + L-Lactaldehyde  (cytosol)
   Genes: NC_010628_1_2990710_2989949 or NC_010628_1_686479_685433

29. Propane-1,2-diol:NAD+ 1-oxidoreductase, EC 1.1.1.21, 1.1.1.139
   NADP + (R)-1,2-Propanediol ⇌ H+ + NADPH + D-Lactaldehyde  (cytosol)
   Genes: NC_010628_1_2990710_2989949